Glycerophospholipid metabolism in Staphylococcus aureus M0946 (part 1 of 2)
Subsystem of AGORA2 Staphylococcus aureus M0946, a genome-scale metabolic model of Staphylococcus aureus M0946, version 2.01. It holds 160 reactions and 22 genes.

1. 14-methyl-hexa-decanoyl-ACP[acyl-carrier-protein] transferase (AIHPDCOATA), EC 2.3.1.180
   14-methyl-hexa-decanoyl-ACP + CoA ⇌ acyl carrier protein + fa12coa,Anteiso-C17:0 CoA Anteisoheptadecanoyl-CoA  (cytosol)
   Genes: WUK_RS14885

2. 2-methylbutanoyl-CoA[acyl-carrier-protein] transferase (2MBCOATA), EC 2.3.1.180
   2-methylbutanoyl-CoA(4-) + acyl carrier protein ⇌ 2-methylbutanoyl-ACP,2-methylbutyryl-ACP + CoA  (cytosol)
   Genes: WUK_RS14885

3. 12-methyl-tetra-decanoyl-ACP[acyl-carrier-protein] transferase (AIPDCOATA), EC 2.3.1.180
   12-methyl-tetra-decanoyl-ACP + CoA ⇌ acyl carrier protein + fa4coa,Anteiso-C15:0 CoA Anteisopentadecanoyl-CoA  (cytosol)
   Genes: WUK_RS14885

4. 2-methylpropionyl-CoA[acyl-carrier-protein] transferase (IBCOATA), EC 2.3.1.180
   acyl carrier protein + isobutyryl-CoA(4-) ⇌ 2-methylpropionyl-ACP,isobutyryl-ACP + CoA  (cytosol)
   Genes: WUK_RS14885

5. 14-methyl-pentadecanoyl-ACP[acyl-carrier-protein] transferase (IHDCOATA), EC 2.3.1.180
   14-methyl-pentadecanoyl-ACP + CoA ⇌ acyl carrier protein + fa6coa,Iso-C16:0 CoA Isohexadecanoyl-CoA  (cytosol)
   Genes: WUK_RS14885

6. 15-methyl-hexa-decanoyl-ACP[acyl-carrier-protein] transferase (IHPDCOATA), EC 2.3.1.180
   15-methyl-hexa-decanoyl-ACP + CoA ⇌ acyl carrier protein + fa11coa, Iso-C17:0 CoA Isoheptadecanoyl-CoA  (cytosol)
   Genes: WUK_RS14885

7. 13-methyl-tetra-decanoyl-ACP[acyl-carrier-protein] transferase (IPDCOATA), EC 2.3.1.180
   13-methyl-tetra-decanoyl-ACP + CoA ⇌ acyl carrier protein + fa3coa,Iso-C15:0 CoA Isopentadecanoyl-CoA  (cytosol)
   Genes: WUK_RS14885

8. 12-methyl-tridecanoyl-ACP[acyl-carrier-protein] transferase (ITDCOATA), EC 2.3.1.180
   12-methyl-tridecanoyl-ACP + CoA ⇌ acyl carrier protein + fa1coa,Iso-C14:0 CoA Isotetradecanoyl-CoA  (cytosol)
   Genes: WUK_RS14885

9. 3-methylbutanoyl-CoA[acyl-carrier-protein] transferase (IVCOATA), EC 2.3.1.180
   acyl carrier protein + Isovaleryl-CoA ⇌ 3-methylbutanoyl-ACP,isovaleryl-ACP + CoA  (cytosol)
   Genes: WUK_RS14885

10. hexadecanoyl-ACP[acyl-carrier-protein] transferase (PMTCOATA), EC 2.3.1.180
   CoA + Palmitoyl-ACP (n-C16:0ACP) ⇌ acyl carrier protein + Palmitoyl-CoA (n-C16:0CoA)  (cytosol)
   Genes: WUK_RS14885

11. stearyl-ACP[acyl-carrier-protein] transferase (STCOATA), EC 2.3.1.180
   CoA + Octadecanoyl-ACP (n-C18:0ACP) ⇌ acyl carrier protein + Stearoyl-CoA (n-C18:0CoA)  (cytosol)
   Genes: WUK_RS14885

12. tetradecanoyl-ACP[acyl-carrier-protein] transferase (TDCOATA), EC 2.3.1.180
   CoA + Myristoyl-ACP (n-C14:0ACP) ⇌ acyl carrier protein + Tetradecanoyl-CoA (n-C14:0CoA)  (cytosol)
   Genes: WUK_RS14885

13. myristoyl-1-acylglycerol-3-phosphate O-acyltransferase (ACOAAGPAT140), EC 2.3.1.51
   1-tetradecanoyl-sn-glycerol 3-phosphate + Tetradecanoyl-CoA (n-C14:0CoA) → CoA + 1,2-ditetradecanoyl-sn-glycerol 3-phosphate  (cytosol)
   Genes: WUK_RS11985

14. CDP-diacylglycerol synthetase (n-C14:0) (DASYN140), EC 2.7.7.41
   CTP + H+ + 1,2-ditetradecanoyl-sn-glycerol 3-phosphate → CDP-1,2-ditetradecanoylglycerol + Diphosphate  (cytosol)
   Genes: WUK_RS14730

15. Phosphatidylglycerol synthase (n-C14:0) (PGSA140), EC 2.7.8.5
   CDP-1,2-ditetradecanoylglycerol + Glycerol 3-phosphate → CMP + H+ + Phosphatidylglycerophosphate (ditetradecanoyl, n-C14:0)  (cytosol)
   Genes: WUK_RS14620

16. stearoyl-1-acylglycerol-3-phosphate O-acyltransferase (ACOAAGPAT180), EC 2.3.1.51
   1-octadecanoyl-sn-glycerol 3-phosphate + Stearoyl-CoA (n-C18:0CoA) → CoA + 1,2-dioctadecanoyl-sn-glycerol 3-phosphate  (cytosol)
   Genes: WUK_RS11985

17. CDP-diacylglycerol synthetase (n-C18:0) (DASYN180), EC 2.7.7.41
   CTP + H+ + 1,2-dioctadecanoyl-sn-glycerol 3-phosphate → CDP-1,2-dioctadecanoylglycerol + Diphosphate  (cytosol)
   Genes: WUK_RS14730

18. Phosphatidylglycerol synthase (n-C18:0) (PGSA180), EC 2.7.8.5
   CDP-1,2-dioctadecanoylglycerol + Glycerol 3-phosphate → CMP + H+ + Phosphatidylglycerophosphate (dioctadecanoyl, n-C18:0)  (cytosol)
   Genes: WUK_RS14620

19. phosphatidylglycerol phosphate phosphatase (n-C18:0) (PGPP180), EC 3.1.3.27
   H2O + Phosphatidylglycerophosphate (dioctadecanoyl, n-C18:0) → Phosphatidylglycerol (dioctadecanoyl, n-C18:0) + phosphate  (cytosol)

20. stearoyl-cardiolipin synthase (CLPNS180), EC 2.7.8.-
   2 Phosphatidylglycerol (dioctadecanoyl, n-C18:0) ⇌ cardiolipin (tetraoctadecanoyl, n-C18:0) + Glycerol  (cytosol)
   Genes: WUK_RS14310 or WUK_RS09995

21. myristoyl-cardiolipin synthase (CLPNS140), EC 2.7.8.-
   2 Phosphatidylglycerol (ditetradecanoyl, n-C14:0) ⇌ cardiolipin (tetratetradecanoyl, n-C14:0) + Glycerol  (cytosol)
   Genes: WUK_RS14310 or WUK_RS09995

22. palmitoyl-cardiolipin synthase (CLPNS160), EC 2.7.8.-
   2 Phosphatidylglycerol (dihexadecanoyl, n-C16:0) ⇌ cardiolipin (tetrahexadecanoyl, n-C16:0) + Glycerol  (cytosol)
   Genes: WUK_RS14310 or WUK_RS09995

23. anteisopentadecanoyl-cardiolipin synthase (CLPNSAI15), EC 2.7.8.-
   2 Phosphatidylglycerol (12-methyl-tetradecanoyl, anteiso-C15) ⇌ cardiolipin (12-methyl-tetradecanoyl, anteiso-C15) + Glycerol  (cytosol)
   Genes: WUK_RS14310 or WUK_RS09995

24. anteisoheptadecanoyl-cardiolipin synthase (CLPNSAI17), EC 2.7.8.-
   2 Phosphatidylglycerol (14-methyl-hexadecanoyl, anteiso-C17) ⇌ cardiolipin (14-methyl-hexadecanoyl, anteiso-C17) + Glycerol  (cytosol)
   Genes: WUK_RS14310 or WUK_RS09995

25. isotetradecanoyl-cardiolipin synthase (CLPNSI14), EC 2.7.8.-
   2 Phosphatidylglycerol (12-methyltridecanoyl, iso-C14) ⇌ cardiolipin (12-methyl-tridecanoyl, iso-C14) + Glycerol  (cytosol)
   Genes: WUK_RS09995 or WUK_RS14310

26. isopentadecanoyl-cardiolipin synthase (CLPNSI15), EC 2.7.8.-
   2 Phosphatidylglycerol (13-methyltetradecanoyl, iso-C15) ⇌ cardiolipin (13-methyl-tetradecanoyl, iso-C15) + Glycerol  (cytosol)
   Genes: WUK_RS09995 or WUK_RS14310

27. isohexadecanoyl-cardiolipin synthase (CLPNSI16), EC 2.7.8.-
   2 Phosphatidylglycerol (14-methylpentadecanoyl, iso-C16) ⇌ cardiolipin (14-methyl-pentadecanoyl, iso-C16) + Glycerol  (cytosol)
   Genes: WUK_RS09995 or WUK_RS14310

28. isoheptadecanoyl-cardiolipin synthase (CLPNSI17), EC 2.7.8.-
   2 Phosphatidylglycerol (15-methyl-hexadecanoyl, iso-C17) ⇌ cardiolipin (15-methyl-hexadecanoyl, iso-C17) + Glycerol  (cytosol)
   Genes: WUK_RS14310 or WUK_RS09995

29. Glycerol Kinase (GLYK), EC 2.7.1.30
   ATP + Glycerol → ADP + Glycerol 3-phosphate + H+  (cytosol)
   Genes: WUK_RS14540

30. glycerol-3-phosphate acyltransferase (C12:0) (G3PAT120), EC 2.3.1.15
   Dodecanoyl-ACP (n-C12:0ACP) + Glycerol 3-phosphate → 1-acyl-sn-glycerol 3-phosphate(2-) + acyl carrier protein  (cytosol)
   Genes: WUK_RS14135 and WUK_RS14890

31. 1-tetradecanoyl-sn-glycerol 3-phosphate O-acyltransferase (n-C12:0) (AGPAT120), EC 2.3.1.51
   1-acyl-sn-glycerol 3-phosphate(2-) + Dodecanoyl-ACP (n-C12:0ACP) → acyl carrier protein + 1,2-didodecanoyl-sn-glycerol 3-phosphate  (cytosol)
   Genes: WUK_RS11985

32. CDP-diacylglycerol synthetase (n-C12:0) (DASYN120), EC 2.7.7.41
   CTP + H+ + 1,2-didodecanoyl-sn-glycerol 3-phosphate → CDP-1,2-didodecanoylglycerol + Diphosphate  (cytosol)
   Genes: WUK_RS14730

33. Phosphatidylglycerol synthase (n-C12:0) (PGSA120), EC 2.7.8.5
   CDP-1,2-didodecanoylglycerol + Glycerol 3-phosphate → CMP + H+ + Phosphatidylglycerophosphate (didodecanoyl, n-C12:0)  (cytosol)
   Genes: WUK_RS14620

34. Lysophospholipase L1 (2-acylglycerophosphotidate, n-C12:0) (LPLIPAL1A120), EC 3.1.1.5
   1-acyl-sn-glycerol 3-phosphate(2-) + H2O → laurate + Glycerol 3-phosphate + H+  (cytosol)
   Genes: WUK_RS11785 or WUK_RS14530

35. glycerol-3-phosphate acyltransferase (C14:0) (G3PAT140), EC 2.3.1.15
   Glycerol 3-phosphate + Myristoyl-ACP (n-C14:0ACP) → 1-tetradecanoyl-sn-glycerol 3-phosphate + acyl carrier protein  (cytosol)
   Genes: WUK_RS14890 and WUK_RS14135

36. 1-tetradecanoyl-sn-glycerol 3-phosphate O-acyltransferase (n-C14:0) (AGPAT140), EC 2.3.1.51
   1-tetradecanoyl-sn-glycerol 3-phosphate + Myristoyl-ACP (n-C14:0ACP) → acyl carrier protein + 1,2-ditetradecanoyl-sn-glycerol 3-phosphate  (cytosol)
   Genes: WUK_RS11985

37. Lysophospholipase L1 (2-acylglycerophosphotidate, n-C14:0) (LPLIPAL1A140), EC 3.1.1.5
   1-tetradecanoyl-sn-glycerol 3-phosphate + H2O → Glycerol 3-phosphate + H+ + tetradecanoate (n-C14:0)  (cytosol)
   Genes: WUK_RS14530 or WUK_RS11785

38. glycerol-3-phosphate acyltransferase (C14:1) (G3PAT141), EC 2.3.1.15
   Glycerol 3-phosphate + cis-tetradec-7-enoyl-[acyl-carrier protein] (n-C14:1) → 1-tetradec-7-enoyl-sn-glycerol 3-phosphate + acyl carrier protein  (cytosol)
   Genes: WUK_RS14890 and WUK_RS14135

39. 1-tetradec-7-enoyl-sn-glycerol 3-phosphate O-acyltransferase (n-C14:1) (AGPAT141), EC 2.3.1.51
   1-tetradec-7-enoyl-sn-glycerol 3-phosphate + cis-tetradec-7-enoyl-[acyl-carrier protein] (n-C14:1) → acyl carrier protein + 1,2-ditetradec-7-enoyl-sn-glycerol 3-phosphate  (cytosol)
   Genes: WUK_RS11985

40. CDP-diacylglycerol synthetase (n-C14:1) (DASYN141), EC 2.7.7.41
   CTP + H+ + 1,2-ditetradec-7-enoyl-sn-glycerol 3-phosphate → CDP-1,2-ditetradec-7-enoylglycerol + Diphosphate  (cytosol)
   Genes: WUK_RS14730

41. Phosphatidylglycerol synthase (n-C14:1) (PGSA141), EC 2.7.8.5
   CDP-1,2-ditetradec-7-enoylglycerol + Glycerol 3-phosphate → CMP + H+ + Phosphatidylglycerophosphate (ditetradec-7-enoyl, n-C14:1)  (cytosol)
   Genes: WUK_RS14620

42. Lysophospholipase L1 (2-acylglycerophosphotidate, n-C14:1) (LPLIPAL1A141), EC 3.1.1.5
   1-tetradec-7-enoyl-sn-glycerol 3-phosphate + H2O → Glycerol 3-phosphate + H+ + tetradecenoate (n-C14:1)  (cytosol)
   Genes: WUK_RS11785 or WUK_RS14530

43. glycerol-3-phosphate acyltransferase (C16:0) (G3PAT160), EC 2.3.1.15
   Glycerol 3-phosphate + Palmitoyl-ACP (n-C16:0ACP) → 1-hexadecanoyl-sn-glycerol 3-phosphate + acyl carrier protein  (cytosol)
   Genes: WUK_RS14135 and WUK_RS14890

44. palmitoyl-1-acylglycerol-3-phosphate O-acyltransferase (ACOAAGPAT160), EC 2.3.1.51
   1-hexadecanoyl-sn-glycerol 3-phosphate + Palmitoyl-CoA (n-C16:0CoA) → CoA + 1,2-dihexadecanoyl-sn-glycerol 3-phosphate  (cytosol)
   Genes: WUK_RS11985

45. CDP-diacylglycerol synthetase (n-C16:0) (DASYN160), EC 2.7.7.41
   CTP + H+ + 1,2-dihexadecanoyl-sn-glycerol 3-phosphate → CDP-1,2-dihexadecanoylglycerol + Diphosphate  (cytosol)
   Genes: WUK_RS14730

46. Phosphatidylglycerol synthase (n-C16:0) (PGSA160), EC 2.7.8.5
   CDP-1,2-dihexadecanoylglycerol + Glycerol 3-phosphate → CMP + H+ + Phosphatidylglycerophosphate (dihexadecanoyl, n-C16:0)  (cytosol)
   Genes: WUK_RS14620

47. 1-hexadecanoyl-sn-glycerol 3-phosphate O-acyltransferase (n-C16:0) (AGPAT160), EC 2.3.1.51
   1-hexadecanoyl-sn-glycerol 3-phosphate + Palmitoyl-ACP (n-C16:0ACP) → acyl carrier protein + 1,2-dihexadecanoyl-sn-glycerol 3-phosphate  (cytosol)
   Genes: WUK_RS11985

48. Lysophospholipase L1 (2-acylglycerophosphotidate, n-C16:0) (LPLIPAL1A160), EC 3.1.1.5
   1-hexadecanoyl-sn-glycerol 3-phosphate + H2O → Glycerol 3-phosphate + H+ + Hexadecanoate (n-C16:0)  (cytosol)
   Genes: WUK_RS11785 or WUK_RS14530

49. glycerol-3-phosphate acyltransferase (C16:1) (G3PAT161), EC 2.3.1.15
   Glycerol 3-phosphate + cis-hexadec-9-enoyl-[acyl-carrier protein] (n-C16:1) → 1-hexadec-9-enoyl-sn-glycerol 3-phosphate + acyl carrier protein  (cytosol)
   Genes: WUK_RS14890 and WUK_RS14135

50. 1-hexadec-7-enoyl-sn-glycerol 3-phosphate O-acyltransferase (n-C16:1) (AGPAT161), EC 2.3.1.51
   1-hexadec-9-enoyl-sn-glycerol 3-phosphate + cis-hexadec-9-enoyl-[acyl-carrier protein] (n-C16:1) → acyl carrier protein + 1,2-dihexadec-9-enoyl-sn-glycerol 3-phosphate  (cytosol)
   Genes: WUK_RS11985

51. CDP-diacylglycerol synthetase (n-C16:1) (DASYN161), EC 2.7.7.41
   CTP + H+ + 1,2-dihexadec-9-enoyl-sn-glycerol 3-phosphate → CDP-1,2-dihexadec-9-enoylglycerol + Diphosphate  (cytosol)
   Genes: WUK_RS14730

52. Phosphatidylglycerol synthase (n-C16:1) (PGSA161), EC 2.7.8.5
   CDP-1,2-dihexadec-9-enoylglycerol + Glycerol 3-phosphate → CMP + H+ + Phosphatidylglycerophosphate (dihexadec-9-enoyl, n-C16:1)  (cytosol)
   Genes: WUK_RS14620

53. Lysophospholipase L1 (2-acylglycerophosphotidate, n-C16:1) (LPLIPAL1A161), EC 3.1.1.5
   1-hexadec-9-enoyl-sn-glycerol 3-phosphate + H2O → Glycerol 3-phosphate + H+ + Hexadecenoate (n-C16:1)  (cytosol)
   Genes: WUK_RS14530 or WUK_RS11785

54. glycerol-3-phosphate acyltransferase (C18:0) (G3PAT180), EC 2.3.1.15
   Glycerol 3-phosphate + Octadecanoyl-ACP (n-C18:0ACP) → 1-octadecanoyl-sn-glycerol 3-phosphate + acyl carrier protein  (cytosol)
   Genes: WUK_RS14890 and WUK_RS14135

55. 1-octadecanoyl-sn-glycerol 3-phosphate O-acyltransferase (n-C18:0) (AGPAT180), EC 2.3.1.51
   1-octadecanoyl-sn-glycerol 3-phosphate + Octadecanoyl-ACP (n-C18:0ACP) → acyl carrier protein + 1,2-dioctadecanoyl-sn-glycerol 3-phosphate  (cytosol)
   Genes: WUK_RS11985

56. Phosphatidate phosphatase (n-C18:0) (PAPA180), EC 3.1.3.4
   H2O + 1,2-dioctadecanoyl-sn-glycerol 3-phosphate → 1,2-Diacyl-sn-glycerol (dioctadecanoyl, n-C18:0) + phosphate  (cytosol)

57. diacylglycerol kinase (n-C18:0) (DAGK180), EC 2.7.1.107
   1,2-Diacyl-sn-glycerol (dioctadecanoyl, n-C18:0) + ATP → ADP + H+ + 1,2-dioctadecanoyl-sn-glycerol 3-phosphate  (cytosol)
   Genes: WUK_RS12795

58. Lysophospholipase L1 (2-acylglycerophosphotidate, n-C18:0) (LPLIPAL1A180), EC 3.1.1.5
   1-octadecanoyl-sn-glycerol 3-phosphate + H2O → Glycerol 3-phosphate + H+ + octadecanoate (n-C18:0)  (cytosol)
   Genes: WUK_RS11785 or WUK_RS14530

59. glycerol-3-phosphate acyltransferase (C18:1) (G3PAT181), EC 2.3.1.15
   Glycerol 3-phosphate + cis-octadec-11-enoyl-[acyl-carrier protein] (n-C18:1) → 1-octadec-11-enoyl-sn-glycerol 3-phosphate + acyl carrier protein  (cytosol)
   Genes: WUK_RS14135 and WUK_RS14890

60. 1-octadec-7-enoyl-sn-glycerol 3-phosphate O-acyltransferase (n-C18:1) (AGPAT181), EC 2.3.1.51
   1-octadec-11-enoyl-sn-glycerol 3-phosphate + cis-octadec-11-enoyl-[acyl-carrier protein] (n-C18:1) → acyl carrier protein + 1,2-dioctadec-11-enoyl-sn-glycerol 3-phosphate  (cytosol)
   Genes: WUK_RS11985

61. CDP-diacylglycerol synthetase (n-C18:1) (DASYN181), EC 2.7.7.41
   CTP + H+ + 1,2-dioctadec-11-enoyl-sn-glycerol 3-phosphate → CDP-1,2-dioctadec-11-enoylglycerol + Diphosphate  (cytosol)
   Genes: WUK_RS14730

62. Phosphatidylglycerol synthase (n-C18:1) (PGSA181), EC 2.7.8.5
   CDP-1,2-dioctadec-11-enoylglycerol + Glycerol 3-phosphate → CMP + H+ + Phosphatidylglycerophosphate (dioctadec-11-enoyl, n-C18:1)  (cytosol)
   Genes: WUK_RS14620

63. Lysophospholipase L1 (2-acylglycerophosphotidate, n-C18:1) (LPLIPAL1A181), EC 3.1.1.5
   1-octadec-11-enoyl-sn-glycerol 3-phosphate + H2O → Glycerol 3-phosphate + H+ + octadecenoate (n-C18:1)  (cytosol)
   Genes: WUK_RS14530 or WUK_RS11785

64. anteisopentadecanoyl-glycerol-3-phosphate O-acyltransferase (G3PATAI15), EC 2.3.1.15
   fa4coa,Anteiso-C15:0 CoA Anteisopentadecanoyl-CoA + Glycerol 3-phosphate + H+ → 1-anteisopentadecanoyl-sn-glycerol 3-phosphate (12-methyl-tetradecanoyl, anteiso-C15) + CoA  (cytosol)
   Genes: WUK_RS14890 and WUK_RS14135

65. anteisopentadecanoyl-1-acylglycerol-3-phosphate O-acyltransferase (ACOAAGPATAI15), EC 2.3.1.51
   1-anteisopentadecanoyl-sn-glycerol 3-phosphate (12-methyl-tetradecanoyl, anteiso-C15) + fa4coa,Anteiso-C15:0 CoA Anteisopentadecanoyl-CoA → CoA + H+ + 1,2-dianteisopentadecanoyl-sn-glycerol 3-phosphate (12-methyl-tetradecanoyl, anteiso-C15)  (cytosol)
   Genes: WUK_RS11985

66. anteisopentadecanoyl-phosphatidate cytidylyltransferase (DASYNAI15), EC 2.7.7.41
   CTP + H+ + 1,2-dianteisopentadecanoyl-sn-glycerol 3-phosphate (12-methyl-tetradecanoyl, anteiso-C15) → CDP-1,2-dianteisopentadecanoylglycerol (12-methyl-tetradecanoyl, anteiso-C15) + Diphosphate  (cytosol)
   Genes: WUK_RS14730

67. anteisopentadecanoyl-CDPdiacylglycerolsn-glycerol-3-phosphate 3-phosphatidyltransferase (PGSAAI15), EC 2.7.8.5
   CDP-1,2-dianteisopentadecanoylglycerol (12-methyl-tetradecanoyl, anteiso-C15) + Glycerol 3-phosphate → CMP + H+ + Phosphatidylglycerophosphate (12-methyl-tetradecanoyl, anteiso-C15)  (cytosol)
   Genes: WUK_RS14620

68. anteisoheptadecanoyl-glycerol-3-phosphate O-acyltransferase (G3PATAI17), EC 2.3.1.15
   fa12coa,Anteiso-C17:0 CoA Anteisoheptadecanoyl-CoA + Glycerol 3-phosphate → 1-anteisoheptadecanoyl-sn-glycerol 3-phosphate (14-methyl-hexadecanoyl, anteiso-C17) + CoA  (cytosol)
   Genes: WUK_RS14135 and WUK_RS14890

69. anteisoheptadecanoyl-1-acylglycerol-3-phosphate O-acyltransferase (ACOAAGPATAI17), EC 2.3.1.51
   1-anteisoheptadecanoyl-sn-glycerol 3-phosphate (14-methyl-hexadecanoyl, anteiso-C17) + fa12coa,Anteiso-C17:0 CoA Anteisoheptadecanoyl-CoA → CoA + 1,2-dianteisoheptadecanoyl-sn-glycerol 3-phosphate (14-methyl-hexadecanoyl, anteiso-C17)  (cytosol)
   Genes: WUK_RS11985

70. anteisoheptadecanoyl-phosphatidate cytidylyltransferase (DASYNAI17), EC 2.7.7.41
   CTP + H+ + 1,2-dianteisoheptadecanoyl-sn-glycerol 3-phosphate (14-methyl-hexadecanoyl, anteiso-C17) → CDP-1,2-dianteisoheptadecanoylglycerol (14-methyl-hexadecanoyl, anteiso-C17) + Diphosphate  (cytosol)
   Genes: WUK_RS14730

71. anteisoheptadecanoyl-CDPdiacylglycerolsn-glycerol-3-phosphate 3-phosphatidyltransferase (PGSAAI17), EC 2.7.8.5
   CDP-1,2-dianteisoheptadecanoylglycerol (14-methyl-hexadecanoyl, anteiso-C17) + Glycerol 3-phosphate → CMP + H+ + Phosphatidylglycerophosphate (14-methyl-hexadecanoyl, anteiso-C17)  (cytosol)
   Genes: WUK_RS14620

72. anteisoheptadecanoyl-Phosphatidylglycerophosphate phosphohydrolase (PGPPAI17), EC 3.1.3.27
   H2O + Phosphatidylglycerophosphate (14-methyl-hexadecanoyl, anteiso-C17) → Phosphatidylglycerol (14-methyl-hexadecanoyl, anteiso-C17) + phosphate  (cytosol)

73. anteisoheptadecanoyl-CDPdiacylglycerol-serine O-phosphatidyltransferase (PSSAAI17), EC 2.7.8.8
   CDP-1,2-dianteisoheptadecanoylglycerol (14-methyl-hexadecanoyl, anteiso-C17) + L-serine → CMP + H+ + Phosphatidylserine (14-methyl-hexadecanoyl, anteiso-C17)  (cytosol)

74. anteisoheptadecanoyl-phosphatidylserine decarboxylase (PSDAI17), EC 4.1.1.65
   H+ + Phosphatidylserine (14-methyl-hexadecanoyl, anteiso-C17) → CO2 + Phosphatidylethanolamine (14-methyl-hexadecanoyl, anteiso-C17)  (cytosol)

75. anteisoheptadecanoyl-phosphatidic acid phosphatase (PAAI17P), EC 3.1.3.4
   H2O + 1,2-dianteisoheptadecanoyl-sn-glycerol 3-phosphate (14-methyl-hexadecanoyl, anteiso-C17) → 1,2-Dianteisoheptadecanoyl-sn-glycerol + phosphate  (cytosol)

76. anteisoheptadecanoyl-UDP-glucosyltransferase (monoglucosyl) (AIHDUDPMG)
   1,2-Dianteisoheptadecanoyl-sn-glycerol + UDPglucose ⇌ H+ + Monoglucosyl-1,2 dianteisoheptadecanoylglycerol + UDP  (cytosol)
   Genes: WUK_RS15930

77. anteisoheptadecanoyl-UDP-glucosyltransferase (diglucosyl) (AIHDUPDG)
   Monoglucosyl-1,2 dianteisoheptadecanoylglycerol + UDPglucose ⇌ Diglucosyl-1,2 dianteisoheptadecanoylglycerol + H+ + UDP  (cytosol)
   Genes: WUK_RS15930

78. anteisoheptadecanoyl-Diacylglycerol kinase (IAHDGK), EC 2.7.1.107
   1,2-Dianteisoheptadecanoyl-sn-glycerol + ATP → ADP + H+ + 1,2-dianteisoheptadecanoyl-sn-glycerol 3-phosphate (14-methyl-hexadecanoyl, anteiso-C17)  (cytosol)
   Genes: WUK_RS12795

79. isotetradecanoyl-glycerol-3-phosphate O-acyltransferase (G3PATI14), EC 2.3.1.15
   Glycerol 3-phosphate + H+ + fa1coa,Iso-C14:0 CoA Isotetradecanoyl-CoA → 1-isotetradecanoyl-sn-glycerol 3-phosphate (12-methyl-tridecanoyl, iso-C14) + CoA  (cytosol)
   Genes: WUK_RS14135 and WUK_RS14890

80. isotetradecanoyl-1-acylglycerol-3-phosphate O-acyltransferase (ACOAAGPATI14), EC 2.3.1.51
   1-isotetradecanoyl-sn-glycerol 3-phosphate (12-methyl-tridecanoyl, iso-C14) + fa1coa,Iso-C14:0 CoA Isotetradecanoyl-CoA → CoA + H+ + 1,2-diisotetradecanoyl-sn-glycerol 3-phosphate (12-methyl-tridecanoyl, iso-C14)  (cytosol)
   Genes: WUK_RS11985

81. isotetradecanoyl-phosphatidate cytidylyltransferase (DASYNI14), EC 2.7.7.41
   CTP + H+ + 1,2-diisotetradecanoyl-sn-glycerol 3-phosphate (12-methyl-tridecanoyl, iso-C14) → CDP-1,2-diisotetradecanoylglycerol (12-methyl-tridecanoyl, iso-C14) + Diphosphate  (cytosol)
   Genes: WUK_RS14730